Galactose metabolism in Bacillus thermoamylovorans
Subsystem of AGORA 1.03 Bacillus thermoamylovorans, a genome-scale metabolic model of Bacillus thermoamylovorans. It holds 10 reactions and 12 genes.

reaction | equation | compartment | EC | gene rule | PMID
6PGALSZ2i: 6-phospho-beta-galactosidase | H2O + Lactose 6-phosphate -> 6-Phospho-D-galactose + beta D-glucose | cytosol | - | g.239847.CDS.875 | -
GAL6PI: galactose-6-phosphate isomerase | 6-Phospho-D-galactose <-> D-Tagatose 6-phosphate | cytosol | - | g.239847.CDS.979 | -
DDPGALA: 2-dehydro-3-deoxy-6-phosphogalactonate aldolase | 2-Dehydro-3-deoxy-D-galactonate 6-phosphate <-> Glyceraldehyde 3-phosphate + pyruvate | cytosol | 4.1.2.21, 4.1.2.55 | g.239847.CDS.170 | -
TGBPA: Tagatose-bisphosphate aldolase | D-Tagatose 1,6-biphosphate <-> Dihydroxyacetone phosphate + Glyceraldehyde 3-phosphate | cytosol | 4.1.2.40 | g.239847.CDS.3286 | -
LACZ: b-galactosidase | H2O + Lactose -> D-Galactose + D-glucose | cytosol | 3.2.1.108, 3.2.1.23 | (g.239847.CDS.683 or g.239847.CDS.150 or g.239847.CDS.1694) or (g.239847.CDS.1694 or g.239847.CDS.150 or g.239847.CDS.683) | -
GALK: Galactokinase | ATP + D-Galactose -> ADP + (2R,3R,4S,5R,6R)-3,4,5-trihydroxy-6-(hydroxymethyl)oxan-2-yl phosphate + H+ | cytosol | - | g.239847.CDS.61 | -
GALT: Galactose-1-Phosphate Uridylyltransferase | (2R,3R,4S,5R,6R)-3,4,5-trihydroxy-6-(hydroxymethyl)oxan-2-yl phosphate + H+ + UTP <-> Diphosphate + UDP-D-galactose(2-) | cytosol | 2.7.7.10, 2.7.7.64 | g.239847.CDS.723 | -
UDPG4E: UDPglucose 4-Epimerase | UDPglucose <-> UDP-D-galactose(2-) | cytosol | 5.1.3.2 | g.239847.CDS.660 or g.239847.CDS.1134 | -
UGLT: UDPglucose-Hexose-1-Phosphate Uridylyltransferase | (2R,3R,4S,5R,6R)-3,4,5-trihydroxy-6-(hydroxymethyl)oxan-2-yl phosphate + UDPglucose <-> D-Glucose 1-phosphate + UDP-D-galactose(2-) | cytosol | 2.7.7.12 | - | -
GALU: UTP-Glucose-1-Phosphate Uridylyltransferase | D-Glucose 1-phosphate + H+ + UTP <-> Diphosphate + UDPglucose | cytosol | - | g.239847.CDS.3469 | -